cochliobolus_maize_leaf_community (niazchebuet/mazie_CH): Geraniol degradation
Organism: an organism or community that the file does not name
23 reactions and 9 genes.
The model file names no subsystems; reactions are grouped by the subsystem or pathway that their identifiers have in BiGG, VMH, KEGG or MetaCyc, so a group may be only a fragment of its pathway.

1. 3-(4-methylpent-3-en-1-yl)-pent-2-enedioyl-CoA hydro-lyase (R03493[c])
   3-Hydroxy-3-(4-Methylpent-3-En-1-Yl)Glutaryl-CoA <-> 3-(4-Methylpent-3-En-1-Yl)Pent-2-Enedioyl-CoA + H2O  (cytosol)
   Genes: GRMZM2G000092

2. geranoyl-CoA carbon-dioxide ligase (ADP-forming) (R03494[c])
   HCO3 + Geranoyl-CoA + ATP <-> ADP + Orthophosphate + 3-(4-Methylpent-3-En-1-Yl)Pent-2-Enedioyl-CoA  (cytosol)
   Genes: GRMZM2G702490

3. 3-(4-methylpent-3-en-1-yl)-pent-2-enedioyl-CoA hydro-lyase (R03493[x])
   3-Hydroxy-3-(4-Methylpent-3-En-1-Yl)Glutaryl-CoA <-> 3-(4-Methylpent-3-En-1-Yl)Pent-2-Enedioyl-CoA + H2O  (compartment x)
   Genes: GRMZM2G000092

4. geranoyl-CoA carbon-dioxide ligase (ADP-forming) (R03494[x])
   HCO3 + Geranoyl-CoA + ATP <-> ADP + Orthophosphate + 3-(4-Methylpent-3-En-1-Yl)Pent-2-Enedioyl-CoA  (compartment x)
   Genes: GRMZM2G702490

5. 3-(4-methylpent-3-en-1-yl)-pent-2-enedioyl-CoA hydro-lyase (R03493[q])
   3-Hydroxy-3-(4-Methylpent-3-En-1-Yl)Glutaryl-CoA <-> 3-(4-Methylpent-3-En-1-Yl)Pent-2-Enedioyl-CoA + H2O  (q)
   Genes: GRMZM2G000092

6. geranoyl-CoA carbon-dioxide ligase (ADP-forming) (R03494[q])
   Geranoyl-CoA + ATP + HCO3 <-> Orthophosphate + ADP + 3-(4-Methylpent-3-En-1-Yl)Pent-2-Enedioyl-CoA  (q)
   Genes: GRMZM2G702490

7. geraniol NADP+ oxidoreductase (R03581[c])
   Geraniol + NADP <-> H+ + NADPH + Geranial  (cytosol)

8. geranial NAD+ oxidoreductase (R08086[c])
   H2O + NAD + Geranial -> H+ + NADH + Geranic Acid  (cytosol)
   Genes: GRMZM2G071021

9. geraniol NADP+ oxidoreductase (R03581[q])
   Geraniol + NADP <-> Geranial + H+ + NADPH  (q)

10. geranial NAD+ oxidoreductase (R08086[q])
   H2O + NAD + Geranial -> Geranic Acid + NADH + H+  (q)
   Genes: GRMZM2G071021

11. geranial NAD+ oxidoreductase (R08086[x])
   Geranial + H2O + NAD -> Geranic Acid + H+ + NADH  (compartment x)
   Genes: GRMZM2G071021

12. 3-hydroxy-3-(4-methylpent-3-en-1-yl)glutaryl-CoA acetate-lyase (7-methyl-3-oxooct-6-enoyl-CoA-forming) (R08090[c])
   3-Hydroxy-3-(4-Methylpent-3-En-1-Yl)Glutaryl-CoA <-> 7-Methyl-3-Oxo-6-Octenoyl-CoA + Acet  (cytosol)

13. 3-hydroxy-3-(4-methylpent-3-en-1-yl)glutaryl-CoA acetate-lyase (7-methyl-3-oxooct-6-enoyl-CoA-forming) (R08090[x])
   3-Hydroxy-3-(4-Methylpent-3-En-1-Yl)Glutaryl-CoA <-> 7-Methyl-3-Oxo-6-Octenoyl-CoA + Acet  (compartment x)

14. 7-methyl-3-oxo-6-octenoyl-CoA acetyl-CoA C-acyltransferase (R08091[x])
   CoA + 7-Methyl-3-Oxo-6-Octenoyl-CoA -> 5-Methylhex-4-Enoyl-CoA + Acetyl-CoA  (compartment x)
   Genes: GRMZM2G062029

15. rxn07881 (R08092[x])
   FAD + 5-Methylhex-4-Enoyl-CoA <-> (2E)-5-Methylhexa-2,4-Dienoyl-CoA + FADH2  (compartment x)
   Genes: GRMZM2G449033

16. 3-hydroxy-5-methylhex-4-enoyl-CoA hydro-lyase (R08093[x])
   H2O + (2E)-5-Methylhexa-2,4-Dienoyl-CoA -> 3-Hydroxy-5-Methylhex-4-Enoyl-CoA  (compartment x)
   Genes: GRMZM2G033491 or GRMZM2G094655

17. 3-hydroxy-5-methylhex-4-enoyl-CoA NAD+ oxidoreductase (R08094[x])
   NAD + 3-Hydroxy-5-Methylhex-4-Enoyl-CoA <-> 5-Methyl-3-Oxo-4-Hexenoyl-CoA + H+ + NADH  (compartment x)
   Genes: GRMZM2G117357 or GRMZM2G132903

18. 3-methylcrotonyl-CoA acetyl-CoA C-acyltransferase (R08095[x])
   CoA + 5-Methyl-3-Oxo-4-Hexenoyl-CoA -> Acetyl-CoA + 3-Methyl-Crotonyl-CoA  (compartment x)
   Genes: GRMZM2G062029

19. 3-hydroxy-3-(4-methylpent-3-en-1-yl)glutaryl-CoA acetate-lyase (7-methyl-3-oxooct-6-enoyl-CoA-forming) (R08090[q])
   3-Hydroxy-3-(4-Methylpent-3-En-1-Yl)Glutaryl-CoA <-> 7-Methyl-3-Oxo-6-Octenoyl-CoA + Acet  (q)

20. rxn07881 (R08092[c])
   5-Methylhex-4-Enoyl-CoA + FAD <-> (2E)-5-Methylhexa-2,4-Dienoyl-CoA + FADH2  (cytosol)
   Genes: GRMZM2G449033

21. 3-hydroxy-5-methylhex-4-enoyl-CoA hydro-lyase (R08093[c])
   H2O + (2E)-5-Methylhexa-2,4-Dienoyl-CoA -> 3-Hydroxy-5-Methylhex-4-Enoyl-CoA  (cytosol)
   Genes: GRMZM2G033491 or GRMZM2G094655

22. rxn07881 (R08092[q])
   5-Methylhex-4-Enoyl-CoA + FAD <-> (2E)-5-Methylhexa-2,4-Dienoyl-CoA + FADH2  (q)
   Genes: GRMZM2G449033

23. 3-hydroxy-5-methylhex-4-enoyl-CoA hydro-lyase (R08093[q])
   H2O + (2E)-5-Methylhexa-2,4-Dienoyl-CoA -> 3-Hydroxy-5-Methylhex-4-Enoyl-CoA  (q)
   Genes: GRMZM2G033491 or GRMZM2G094655

Genes: GRMZM2G000092, GRMZM2G702490, GRMZM2G071021, GRMZM2G062029, GRMZM2G449033, GRMZM2G033491, GRMZM2G094655, GRMZM2G117357, GRMZM2G132903